Nitrogen metabolism in [Clostridium] saccharolyticum 2 (metagenomic species pangenome msp_0308)
Subsystem of Gut microbiome atlas model msp_0308, a genome-scale metabolic model of [Clostridium] saccharolyticum 2 (metagenomic species pangenome msp_0308). It holds 6 reactions.
The model file names no subsystems; reactions are grouped by the subsystem or pathway that their identifiers have in BiGG, VMH, KEGG or MetaCyc, so a group may be only a fragment of its pathway.

reaction | equation | compartment | EC | gene rule | PMID
Ammonia:(acceptor) oxidoreductase | NADH + 2 H+ + Hydroxylamine => H2O + NAD + NH3 | cytosol | 1.7.1.10, 1.7.99.1 | - | -
Nitrile aminohydrolase | 2 H2O + R-CN <=> NH3 + Carboxylic acid | cytosol | 3.5.5.1, 3.5.5.2, 3.5.5.5, 3.5.5.7 | - | -
ATP:carbamate phosphotransferase | ADP + Carbamoylphosphate => ATP + H+ + Carbamate | cytosol | 2.7.2.2 | - | -
ammonium-hydroxide:NADP+ oxidoreductase | H2O + 3 NAD + NH4OH => 3 NADH + 3 H+ + Nitrite | cytosol | 1.7.1.4 | - | -
Ammonia:ferredoxin oxidoreductase | 8 H+ + Nitrite + 6 Reducedferredoxin => 2 H2O + NH3 + 6 Oxidizedferredoxin | cytosol | 1.7.7.1 | - | -
ethylnitronate:oxygen 2-oxidoreductase (nitrite-forming) | O2 + FMNH2 + Ethylnitronate => H2O + FMN + Acetaldehyde + Nitrite | cytosol | 1.13.12.16 | - | -